Histidine metabolism in Salmonella enterica subsp enterica serovar Montevideo str SARB31
Subsystem of AGORA2 Salmonella enterica subsp enterica serovar Montevideo str SARB31, a genome-scale metabolic model of Salmonella enterica subsp enterica serovar Montevideo str SARB31, version 2.01. It holds 19 reactions and 26 genes.

reaction | equation | compartment | EC | gene rule | PMID
ATP phosphoribosyltransferase | ATP + 5-Phospho-alpha-D-ribose 1-diphosphate -> Diphosphate + 1-(5-Phosphoribosyl)-ATP | cytosol | 2.4.2.17 | 749952.3.638_1.peg | -
phosphoribosyl-ATP pyrophosphatase | Water + 1-(5-Phosphoribosyl)-ATP -> proton + Diphosphate + 1-(5-Phosphoribosyl)-AMP | cytosol | 3.6.1.31 | 749952.3.631_5_4.peg | -
phosphoribosyl-AMP cyclohydrolase | Water + 1-(5-Phosphoribosyl)-AMP -> 1-(5-Phosphoribosyl)-5-[(5-phosphoribosylamino)methylideneamino]imidazole-4-carboxamide | cytosol | 3.5.4.19 | 749952.3.631_5_4.peg | -
1-(5-phosphoribosyl)-5-[(5-phosphoribosylamino)methylideneamino)imidazole-4-carboxamide isomerase | 1-(5-Phosphoribosyl)-5-[(5-phosphoribosylamino)methylideneamino]imidazole-4-carboxamide <-> 5-[(5-phospho-1-deoxyribulos-1-ylamino)methylideneamino]-1-(5-phosphoribosyl)imidazole-4-carboxamide | cytosol | 5.3.1.16 | 749952.3.633_6.peg | -
Imidazole-glycerol-3-phosphate synthase | L-glutamine + 5-[(5-phospho-1-deoxyribulos-1-ylamino)methylideneamino]-1-(5-phosphoribosyl)imidazole-4-carboxamide -> 5-Amino-1-(5-Phospho-D-ribosyl)imidazole-4-carboxamide + D-erythro-1-(Imidazol-4-yl)glycerol 3-phosphate + L-glutamate + proton | cytosol | 2.4.2.- | 749952.3.634_7.peg | -
imidazoleglycerol-phosphate dehydratase | D-erythro-1-(Imidazol-4-yl)glycerol 3-phosphate -> Water + 3-(Imidazol-4-yl)-2-oxopropyl phosphate | cytosol | 4.2.1.19 | 749952.3.635_11_8.peg | -
Histidinol-phosphate aminotransferase (EC 2.6.1.9) | 2-Oxoglutarate + L-Histidinol phosphate <-> L-glutamate + 3-(Imidazol-4-yl)-2-oxopropyl phosphate | cytosol | 2.6.1.9 | 749952.3.636_9.peg | -
histidinol-phosphatase | Water + L-Histidinol phosphate -> L-Histidinol + hydrogenphosphate | cytosol | 3.1.3.15 | 749952.3.635_11_8.peg | -
histidinol dehydrogenase | Water + L-Histidinol + 2 Nicotinamide adenine dinucleotide -> 3 proton + L-histidine + 2 Nicotinamide adenine dinucleotide - reduced | cytosol | 1.1.1.23 | 749952.3.637_15.peg | -
Histidase | L-histidine -> Ammonium + Urocanate | cytosol | 4.3.1.3 | WP_001092486.1 or SEEM031_RS26930 | -
Urocanase | Water + Urocanate -> 4-Imidazolone-5-propanoate | cytosol | 4.2.1.49 | WP_001115217.1 or SEEM031_RS26925 | -
Imidazolonepropionase | 4-Imidazolone-5-propanoate + Water -> N-Formimidoyl-L-glutamate + proton | cytosol | 3.5.2.7 | SEEM031_RS26910 or WP_001249491.1 | -
formimidoylglutamase | N-Formimidoyl-L-glutamate + Water + proton -> Formamide + L-glutamate | cytosol | 3.5.3.8 | SEEM031_RS26915 or SEEM031_RS44975 | -
Histidine Decarboxylase | proton + L-histidine -> Carbon dioxide + Histamine | cytosol | 4.1.1.22, 4.1.1.28 | WP_001005549.1 or SEEM031_RS28785 | -
L-histidinol:NAD+ oxidoreductase | L-Histidinol + Nicotinamide adenine dinucleotide <-> proton + L-Histidinal + Nicotinamide adenine dinucleotide - reduced | cytosol | - | (WP_000009610.1 or SEEM031_RS26510) or (WP_000009610.1 or SEEM031_RS26510) | -
L-histidinal:NAD+ oxidoreductase | Water + L-Histidinal + Nicotinamide adenine dinucleotide -> 2 proton + L-histidine + Nicotinamide adenine dinucleotide - reduced | cytosol | - | (SEEM031_RS26510 or WP_000009610.1) or (WP_000009610.1 or SEEM031_RS26510) | -
Imidazole Acetaldeyde Dehydrogenase | Water + imidazole-4-acetaldehyde + Nicotinamide adenine dinucleotide -> 2 proton + imidazol-4-ylacetate + Nicotinamide adenine dinucleotide - reduced | cytosol | 1.2.1.3 | SEEM031_RS34825 or WP_000153505.1 or WP_001097675.1 or WP_001075649.1 or WP_000183988.1 | -
iad[c] amidohydrolase | Water + Indole-3-acetamide -> indole-3-acetate + Ammonium | cytosol | 3.5.1.4 | SEEM031_RS44550 | -
N-Formyl-L-aspartate amidohydrolase | Water + N-Formyl-L-aspartate <-> L-aspartate + Formate | cytosol | - | SEEM031_RS35695 | -